105219.63 (emmamglass/ProbioticsAndWomensHealth): Tryptophan metabolism
Organism: Ralstonia mannitolilytica
24 reactions and 26 genes.
The model file names no subsystems; reactions are grouped by the subsystem or pathway that their identifiers have in BiGG, VMH, KEGG or MetaCyc, so a group may be only a fragment of its pathway.
Identifiers like vei:Veis_0353 are KEGG genes, often of other species, which seem to stand in for this genome's matching genes.

- Indole-3-acetamide + H2O → Indoleacetate + NH3 in the cytosol. Indole Acetamide Hydrolase (EC 3.5.1.4), encoded by vei:Veis_0353 or yin:CH53_3717 or lagg:B0E33_10030 or rmn:TK49_11595 or fbt:D770_25305.
- Indoleacetaldehyde + H2O + NAD ⇌ NADH + 2 H+ + Indoleacetate in the cytosol. Indole-3-acetaldehyde:NAD+ oxidoreductase (EC 1.2.1.3), encoded by rmn:TK49_03875 or rmn:TK49_11795 or bxe:Bxe_A0172 or rmn:TK49_15035 or rmn:TK49_12880.
- 3-Indoleacetonitrile + 2 H2O ⇌ NH3 + Indoleacetate in the cytosol. 3-Indoleacetonitrile aminohydrolase (EC 3.5.5.1), encoded by dar:Daro_3329.
- o-Aminomuconate + H2O → NH3 + 4-Oxalocrotonate in the cytosol. 2-Aminomuconate Aminohydrolase (EC 3.5.99.5), encoded by sufl:FIL70_14010 or wma:WM2015_1462.
- NAD + CoA + 2-Oxoadipate ⇌ NADH + CO2 + Glutaryl-CoA in the cytosol. 2-Oxoadipate Dehydrogenase Complex (EC 1.2.4.2, 1.8.1.4, 2.3.1.61), encoded by rmn:TK49_19450 or rmn:TK49_10485.
- L-Tryptophan + H+ → Tryptamine + CO2 in the cytosol. Aromatic-L-amino-acid decarboxylase (EC 4.1.1.105, 4.1.1.28), encoded by magx:XM1_3709.
- H2O + O2 + Tryptamine → NH3 + H2O2 + Indoleacetaldehyde in the cytosol. Tryptamine:Oxygen Oxidoreductase(Deaminating) (EC 1.4.3.22, 1.4.3.4, 1.4.3.6), encoded by hyz:AXW84_08415.
- 5-Hydroxy-L-tryptophan + H+ → Serotonin + CO2 in the cytosol. 5-Hydroxy-L-tryptophan decarboxy-lyase (EC 4.1.1.28), encoded by magx:XM1_3709.
- Acetyl-CoA + Serotonin → N-Acetylserotonin + CoA + H+ in the cytosol. Acetyl-CoA:aralkylamine N-acetyltransferase (EC 2.3.1.87), encoded by daf:Desaf_0496.
- H2O + O2 + Serotonin → NH3 + H2O2 + 5-Hydroxyindoleacetaldehyde in the cytosol. Serotonin Oxidase (EC 1.4.3.4), encoded by hyz:AXW84_08415.
- 5-Hydroxyindoleacetaldehyde + H2O + NAD ⇌ 5-Hydroxyindoleacetate + NADH + 2 H+ in the cytosol. 5-Hydroxyindoleacetaldehyde:NAD+ oxidoreductase (EC 1.2.1.3), encoded by rmn:TK49_03875 or rmn:TK49_11795 or bxe:Bxe_A0172 or rmn:TK49_15035 or rmn:TK49_12880.
- 3-Hydroxy-L-kynurenine + H2O → L-Alanine + H+ + 3-Hydroxyanthranilate in the cytosol. 3-Hydroxy-L-kynurenine hydrolase (EC 3.7.1.3), encoded by rmn:TK49_08480.
- 2 3-Hydroxyanthranilate + 4 O2 → 2 O2- + Cinnavalininate + 2 H2O2 + 2 H+ in the cytosol. Hydorogen-peroxide:hydrogen-peroxide oxidoreductase (EC 1.11.1.21, 1.11.1.6), encoded by scya:EJ357_38980 or rmn:TK49_16375 or rsa:RSal33209_0845.
- O2 + 3-Hydroxyanthranilate → 2-Amino-3-carboxymuconate semialdehyde in the cytosol. 3-Hydroxyanthranilate:oxygen 3,4-oxidoreductase (decyclizing) (EC 1.13.11.6), encoded by rbi:RB2501_07695.
- H+ + 2-Amino-3-carboxymuconate semialdehyde → 2-Aminomuconate semialdehyde + CO2 in the cytosol. 2-Amino-3-carboxymuconate semialdehyde carboxy-lyase (EC 4.1.1.45), encoded by gtn:GTNG_3156.
- O2 + L-Tryptophan → N-Formylkynurenine in the cytosol. L-tryptophan:oxygen 2,3-oxidoreductase (decyclizing) (EC 1.13.11.11, 1.13.11.52), encoded by rmn:TK49_08475.
- N-Formylkynurenine + H2O → Formylanthranilate + L-Alanine + H+ in the cytosol. Formylkynurenine hydrolase (EC 3.7.1.3), encoded by rmn:TK49_08480.
- Formylanthranilate + H2O ⇌ Formate + H+ + Anthranilate in the cytosol. N-Formylanthranilate amidohydrolase (EC 3.5.1.9), encoded by rmn:TK49_08485.
- H2O + N-Formylkynurenine ⇌ Formate + H+ + L-Kynurenine in the cytosol. Arylformamidase (EC 3.5.1.9), encoded by rmn:TK49_08485.
- 5-Hydroxy-N-formylkynurenine + H2O ⇌ Formate + H+ + 5-Hydroxykynurenine in the cytosol. Aryl-formylamine amidohydrolase (EC 3.5.1.9), encoded by rmn:TK49_08485.
- 5-Hydroxykynurenine + H+ → 5-Hydroxykynurenamine + CO2 in the cytosol. 5-Hydroxykynurenamine decarboxy-lyase (EC 4.1.1.28), encoded by magx:XM1_3709.
- 5-Hydroxykynurenamine + O2 → Quinoline-4,6-diol + NH3 + H2O2 in the cytosol. 5-Hydroxykynurenamine:Oxygen Oxidoreductase(Deaminating)(Flavin-Containing) (EC 1.4.3.4), encoded by hyz:AXW84_08415.
- L-Kynurenine + H2O → L-Alanine + H+ + Anthranilate in the cytosol. L-Kynurenine hydrolase (EC 3.7.1.3), encoded by rmn:TK49_08480.
- 3-Hydroxykynurenamine + O2 → Quinoline-4,8-diol + NH3 + H2O2 in the cytosol. 3-Hydroxykynurenamine:Oxygen Oxidoreductase(Deaminating)(Flavin-Containing) (EC 1.4.3.4), encoded by hyz:AXW84_08415.

Genes: scya:EJ357_38980, rmn:TK49_16375, rsa:RSal33209_0845, vei:Veis_0353, yin:CH53_3717, lagg:B0E33_10030, rmn:TK49_11595, fbt:D770_25305, sufl:FIL70_14010, wma:WM2015_1462, rbi:RB2501_07695, rmn:TK49_19450, rmn:TK49_10485, magx:XM1_3709, rmn:TK49_08480, rmn:TK49_08475, rmn:TK49_08485, rmn:TK49_03875, rmn:TK49_11795, bxe:Bxe_A0172, rmn:TK49_15035, rmn:TK49_12880, gtn:GTNG_3156, dar:Daro_3329, daf:Desaf_0496, hyz:AXW84_08415